SRR9222294.asm1 (Gibbons-Lab/2021_microbiome_course_data): Starch and sucrose metabolism
Organism: an organism or community that the file does not name
14 reactions and 14 genes.
The model file names no subsystems; reactions are grouped by the subsystem or pathway that their identifiers have in BiGG, VMH, KEGG or MetaCyc, so a group may be only a fragment of its pathway.

- Cellobiose 6 phosphate C12H21O14P + H2O → D-Glucose 6-phosphate + D-Glucose + 2 H+ in the cytosol. 6PHBG_2, encoded by k79_156_29 or k79_25_23 or k79_80_76.
- H2O + Alpha,alpha'-Trehalose 6-phosphate ⇌ D-Fructose + D-Glucose 6-phosphate in the cytosol. Beta-fructofuranosidase, encoded by k79_156_29.
- H2O + Maltose 6'-phosphate ⇌ D-Glucose 6-phosphate + D-Glucose in the cytosol. Maltose 6  phosphate glucosidase (EC 3.2.1.122), encoded by k79_156_29 or k79_80_76.
- Cellobiose + H2O ⇌ 2 D-Glucose in the cytosol. Beta-glucosidase (EC 3.2.1.21, 3.2.1.74), encoded by k79_25_23 or k79_79_42.
- ATP + Cellobiose + H2O → ADP + D-Glucose 6-phosphate + D-Glucose + H+ in the cytosol. Beta-glucoside kinase, encoded by k79_173_12.
- H2O + Sucrose 6-phosphate → Beta-D-fructose + D-Glucose 6-phosphate in the cytosol. FFSD_2, encoded by k79_79_6.
- 4 ADPglucose → 4 ADP + Glycogen 4 units linear glucan + 4 H+ in the cytosol. Glycogen synthase  ADPGlc   4 units, encoded by k79_21_14.
- Glycogen 4 units linear glucan → Branching glycogen 4 units in the cytosol. 1 4 alpha glucan branching enzyme  glyg4n   bglyg4n, encoded by k79_24_17.
- Branching glycogen 4 units → Glycogen 4 units linear glucan in the cytosol. Glycogen debranching enzyme  bglyg4n   glyg4n, encoded by k79_143_98.
- Branching glycogen 4 units + H2O → Maltotetraose in the cytosol. Isoamylase, encoded by k79_143_98.
- ATP + Maltose ⇌ ADP + H+ + Alpha-maltose 1-phosphate in the cytosol. RXN-12960, encoded by k79_84_3.
- 2 Alpha-maltose 1-phosphate → Glycogen 4 units linear glucan + 2 Phosphate in the cytosol. Maltosyltransferase  4 units specific, encoded by k79_107_24.
- H2O + Maltose → 2 D-Glucose in the cytosol. Alpha glucosidase (EC 3.2.1.20), encoded by k79_145_64 or k79_156_29 or k79_62_27.
- Maltose + Phosphate → H2O + Maltose 6'-phosphate in the cytosol. MNXR86162, encoded by k79_114_37.

Genes: k79_156_29, k79_25_23, k79_80_76, k79_79_42, k79_173_12, k79_79_6, k79_24_17, k79_21_14, k79_143_98, k79_84_3, k79_145_64, k79_62_27, k79_107_24, k79_114_37